Organism: Caenorhabditis elegans
Category: Metabolite Pathway / Metabolic

## Description
A triglyceride (TG, triacylglycerol, TAG, or triacylglyceride) is an ester derived from glycerol and three fatty acids. Triglycerides are the main constituents of body fat in humans and other animals, as well as vegetable fat (Wikipedia). De novo biosynthesis of triglycerides is also known as the phosphatidic acid pathway. All membrane-localized enzymes are coloured dark green in the image. First, dihydroxyacetone phosphate (or glycerone phosphate) from glycolysis is used by the cytoplasmic enzyme glycerol-3-phosphate dehydrogenase [NAD(+)] to synthesize sn-glycerol 3-phosphate. Second, the mitochondrial outer membrane enzyme glycerol-3-phosphate acyltransferase esterifies an acyl-group to the sn-1 position of sn-glycerol 3-phosphate to form 1-acyl-sn-glycerol 3-phosphate (lysophosphatidic acid or LPA). The next three steps are localized to the endoplasmic reticulum membrane. The enzyme 1-acyl-sn-glycerol-3-phosphate acyltransferase converts LPA into phosphatidic acid (1,2-diacyl-sn-glycerol 3-phosphate) by esterifying an acyl-group to the sn-2 position of the glycerol backbone. Next, phosphatidate phosphatase catalyzes the conversion of phosphatidic acid into diacylglycerol. Last, the enzyme diacylglycerol O-acyltransferase synthesizes triacylglycerol from diacylglycerol and a fatty acyl-CoA.

## Reactions
1. NADH + Dihydroxyacetone phosphate + Hydrogen Ion => NAD + Glycerol 3-phosphate; enzyme: Glycerol-3-phosphate dehydrogenase [NAD(+)], cytoplasmic (gpdh-2)
2. Tetradecanoyl-CoA + Glycerol 3-phosphate => Coenzyme A + LPA(14:0/0:0); enzyme: Probable glycerol-3-phosphate acyltransferase, mitochondrial (acl-6)
3. Transport: LPA(14:0/0:0) [Mitochondrial Outer Membrane] => LPA(14:0/0:0) [Endoplasmic Reticulum Membrane]
4. Eicosapentaenoyl-CoA + LPA(14:0/0:0) => Coenzyme A + PA(14:0/20:5(5Z,8Z,11Z,14Z,17Z)); enzyme: Putative 1-acyl-sn-glycerol-3-phosphate acyltransferase acl-1 (acl-1)
5. Water + PA(14:0/20:5(5Z,8Z,11Z,14Z,17Z)) => DG(14:0/20:5(5Z,8Z,11Z,14Z,17Z)/0:0) + Phosphate; enzyme: LiPIN (Mammalian lipodystrophy associated) homolog (lpin-1)
6. Eicosapentaenoyl-CoA + DG(14:0/20:5(5Z,8Z,11Z,14Z,17Z)/0:0) => Coenzyme A + TG(14:0/20:5(5Z,8Z,11Z,14Z,17Z)/20:5(5Z,8Z,11Z,14Z,17Z)); enzyme: O-acyltransferase (mboa-2)

## Linked pathways
Glycolysis via Dihydroxyacetone phosphate

## Proteins
Probable glycerol-3-phosphate dehydrogenase 2 (gpdh-2, P34517); O-acyltransferase (mboa-2, Q9NCE1); LiPIN (Mammalian lipodystrophy associated) homolog (lpin-1, Q9XXT5); Putative 1-acyl-sn-glycerol-3-phosphate acyltransferase acl-1 (acl-1, Q93841); Probable glycerol-3-phosphate acyltransferase, mitochondrial (acl-6, Q22949)

## Metabolites
Coenzyme A; DG(14:0/20:5(5Z,8Z,11Z,14Z,17Z)/0:0); Dihydroxyacetone phosphate; Eicosapentaenoyl-CoA; Glycerol 3-phosphate; Hydrogen Ion; LPA(14:0/0:0); NAD; NADH; PA(14:0/20:5(5Z,8Z,11Z,14Z,17Z)); Phosphate; TG(14:0/20:5(5Z,8Z,11Z,14Z,17Z)/20:5(5Z,8Z,11Z,14Z,17Z)); Tetradecanoyl-CoA; Water

## References
PMID 8944226, PMID 28978773, PMID 26121959, PMID 7906398, PMID 9851916, PMID 11171173

Pathway: De Novo Triacylglycerol Biosynthesis TG(14:0/20:5(5Z,8Z,11Z,14Z,17Z)/20:5(5Z,8Z,11Z,14Z,17Z)) (SMP0085587, PW086606)